A KEGG organism pathway
Organism: Pseudomonas sp. ML2-2023-3 (Prokaryotes > Bacteria > other Gammaproteobacteria > Pseudomonas)
Projected from a reference pathway through KEGG orthologs, so not all of it need apply to this organism.
Only part of this genome's gene assignments is listed here.

## Reaction sequence 1 (genes listed for only part of it)
1) Chorismate <=> 4-Hydroxybenzoate. Reaction R01302.
2) 4-Hydroxybenzoate + all-trans-Polyprenyl diphosphate => 4-Hydroxy-3-polyprenylbenzoate. all-trans-Polyprenyl diphosphate + 4-Hydroxybenzoate <=> 4-Hydroxy-3-polyprenylbenzoate + Diphosphate (R05000, EC 2.5.1.39). Catalysed by 4-hydroxybenzoate polyprenyltransferase: ubiA (V6P94_03925).
3) 4-Hydroxy-3-polyprenylbenzoate => 2-Polyprenylphenol. 2-Polyprenylphenol + CO2 <=> 4-Hydroxy-3-polyprenylbenzoate (R04985, EC 4.1.1.98). Catalysed by 4-hydroxy-3-polyprenylbenzoate decarboxylase: ubiD (V6P94_02335).
4) 2-Polyprenylphenol => 2-Polyprenyl-6-hydroxyphenol. Reaction R08768.
5) 2-Polyprenyl-6-hydroxyphenol => 2-Polyprenyl-6-methoxyphenol. 2-Polyprenyl-6-hydroxyphenol + S-Adenosyl-L-methionine <=> 2-Polyprenyl-6-methoxyphenol + S-Adenosyl-L-homocysteine (R08769, EC 2.1.1.222). Catalysed by 2-polyprenyl-6-hydroxyphenyl methylase / 3-demethylubiquinone-9 3-methyltransferase: ubiG (V6P94_11525).
6) 2-Polyprenyl-6-methoxyphenol => 2-Methoxy-6-all-trans-polyprenyl-1,4-benzoquinol. 2-Polyprenyl-6-methoxyphenol + Oxygen <=> 2-Methoxy-6-all-trans-polyprenyl-1,4-benzoquinol + H2O (R12658, EC 1.14.13.-). Catalysed by 2-octaprenyl-6-methoxyphenol hydroxylase: ubiH (V6P94_02245).
7) 2-Methoxy-6-all-trans-polyprenyl-1,4-benzoquinol => 5-Methoxy-2-methyl-3-(all-trans-polyprenyl)benzene-1,4-diol. S-Adenosyl-L-methionine + 2-Methoxy-6-all-trans-polyprenyl-1,4-benzoquinol <=> S-Adenosyl-L-homocysteine + 5-Methoxy-2-methyl-3-(all-trans-polyprenyl)benzene-1,4-diol (R09737, EC 2.1.1.201). Catalysed by demethylmenaquinone methyltransferase / 2-methoxy-6-polyprenyl-1,4-benzoquinol methylase: ubiE (V6P94_01485).
8) 5-Methoxy-2-methyl-3-(all-trans-polyprenyl)benzene-1,4-diol => 3-Demethylubiquinol. Reaction R12067.
9) 3-Demethylubiquinol => Ubiquinol. S-Adenosyl-L-methionine + 3-Demethylubiquinol <=> S-Adenosyl-L-homocysteine + Ubiquinol (R12657, EC 2.1.1.64). Catalysed by 2-polyprenyl-6-hydroxyphenyl methylase / 3-demethylubiquinone-9 3-methyltransferase: ubiG.

## Further reactions
  1,4-Dihydroxy-2-naphthoyl-CoA => 1,4-Dihydroxy-2-naphthoate. 1,4-Dihydroxy-2-naphthoyl-CoA + H2O <=> 1,4-Dihydroxy-2-naphthoate + CoA (R07262, EC 3.1.2.28). Catalysed by 1,4-dihydroxy-2-naphthoyl-CoA hydrolase: V6P94_20230.
  Demethylmenaquinol => Menaquinol. Demethylmenaquinol + S-Adenosyl-L-methionine <=> Menaquinol + S-Adenosyl-L-homocysteine (R09736, EC 2.1.1.163). Catalysed by demethylmenaquinone methyltransferase / 2-methoxy-6-polyprenyl-1,4-benzoquinol methylase: ubiE.
  Phylloquinone => Phylloquinol. Phylloquinone + NADH + H+ <=> Phylloquinol + NAD+ (R03816, EC 1.6.5.2). Catalysed by NAD(P)H dehydrogenase (quinone): wrbA (V6P94_09075).
  Menaquinone => Menaquinol. Menaquinone + H+ + NADH <=> Menaquinol + NAD+ (R02964, EC 1.6.5.2). Catalysed by NAD(P)H dehydrogenase (quinone): wrbA.
  4-Hydroxybenzoyl-CoA => 4-Hydroxybenzoate. 4-Hydroxybenzoyl-CoA + H2O <=> 4-Hydroxybenzoate + CoA (R01301, EC 3.1.2.23). Catalysed by 4-hydroxybenzoyl-CoA thioesterase: ybgC (V6P94_20955).
  2-Polyprenyl-6-methoxyphenol + Oxygen <=> 2-Polyprenyl-6-methoxy-1,4-benzoquinone + H2O (R08773, EC 1.14.13.-). Catalysed by 2-octaprenyl-6-methoxyphenol hydroxylase: ubiH.
  2-Polyprenyl-6-methoxy-1,4-benzoquinone + S-Adenosyl-L-methionine <=> 2-Polyprenyl-3-methyl-6-methoxy-1,4-benzoquinone + S-Adenosyl-L-homocysteine (R08774). Catalysed by demethylmenaquinone methyltransferase / 2-methoxy-6-polyprenyl-1,4-benzoquinol methylase: ubiE.

The pathway described above: Ubiquinone and other terpenoid-quinone biosynthesis - Pseudomonas sp. ML2-2023-3
KEGG pathway psml00130
Class: Metabolism > Metabolism of cofactors and vitamins

## Modules complete in this genome
  Ubiquinone biosynthesis, prokaryotes, chorismate (+ polyprenyl-PP) => ubiquinol (M00117)
